Fatty Acid Degradation in an organism or community that the file does not name
Subsystem of Psychrobacter_sp_A19_bc63_testmultiplegenomes (TheMEMOLab/SalmonMicrobialGenomeAtlas_SMGA), a genome-scale metabolic model of an organism or community that the file does not name. It holds 12 reactions and 27 genes.
The model file names no subsystems; reactions are grouped by the subsystem or pathway that their identifiers have in BiGG, VMH, KEGG or MetaCyc, so a group may be only a fragment of its pathway.

1. Acetyl CoA acetyl CoA C acetyltransferase, EC 2.3.1.9
   2 Acetyl-CoA => CoA + Acetoacetyl-CoA  (cytosol)
   Genes: (Psychrobacter_sp._A19_bc63__testmultiplegenomes.RAST.CDS.809 or Psychrobacter_sp._A19_bc63__testmultiplegenomes.RAST.CDS.262 or Psychrobacter_sp._A19_bc63__testmultiplegenomes.RAST.CDS.810 or Psychrobacter_sp._A19_bc63__testmultiplegenomes.RAST.CDS.1286) or (Psychrobacter_sp._A19_bc63__testmultiplegenomes.RAST.CDS.810 or Psychrobacter_sp._A19_bc63__testmultiplegenomes.RAST.CDS.3022 or Psychrobacter_sp._A19_bc63__testmultiplegenomes.RAST.CDS.1187 or Psychrobacter_sp._A19_bc63__testmultiplegenomes.RAST.CDS.809 or Psychrobacter_sp._A19_bc63__testmultiplegenomes.RAST.CDS.262 or Psychrobacter_sp._A19_bc63__testmultiplegenomes.RAST.CDS.3021)

2. S 3 Hydroxybutanoyl CoA NAD plus oxidoreductase, EC 1.1.1.211, 1.1.1.35
   NAD+ + (S)-3-Hydroxybutanoyl-CoA <=> H+ + NADH + Acetoacetyl-CoA  (cytosol)
   Genes: (Psychrobacter_sp._A19_bc63__testmultiplegenomes.RAST.CDS.1285 or Psychrobacter_sp._A19_bc63__testmultiplegenomes.RAST.CDS.811 or Psychrobacter_sp._A19_bc63__testmultiplegenomes.RAST.CDS.3025 or Psychrobacter_sp._A19_bc63__testmultiplegenomes.RAST.CDS.3024) or (Psychrobacter_sp._A19_bc63__testmultiplegenomes.RAST.CDS.1285 or Psychrobacter_sp._A19_bc63__testmultiplegenomes.RAST.CDS.3533 or Psychrobacter_sp._A19_bc63__testmultiplegenomes.RAST.CDS.411 or Psychrobacter_sp._A19_bc63__testmultiplegenomes.RAST.CDS.2217 or Psychrobacter_sp._A19_bc63__testmultiplegenomes.RAST.CDS.3024 or Psychrobacter_sp._A19_bc63__testmultiplegenomes.RAST.CDS.3025)

3. Palmitoyl CoA oxygen 2 oxidoreductase, EC 1.3.3.6, 1.3.8.9, 1.3.99.-
   H+ + FAD + Palmitoyl-CoA (n-C16:0CoA) <=> FADH2 + Trans-Hexadec-2-enoyl-CoA  (cytosol)
   Genes: Psychrobacter_sp._A19_bc63__testmultiplegenomes.RAST.CDS.816 or Psychrobacter_sp._A19_bc63__testmultiplegenomes.RAST.CDS.2883 or Psychrobacter_sp._A19_bc63__testmultiplegenomes.RAST.CDS.1281 or Psychrobacter_sp._A19_bc63__testmultiplegenomes.RAST.CDS.2882 or Psychrobacter_sp._A19_bc63__testmultiplegenomes.RAST.CDS.1906 or Psychrobacter_sp._A19_bc63__testmultiplegenomes.RAST.CDS.817 or Psychrobacter_sp._A19_bc63__testmultiplegenomes.RAST.CDS.1907 or Psychrobacter_sp._A19_bc63__testmultiplegenomes.RAST.CDS.1280 or Psychrobacter_sp._A19_bc63__testmultiplegenomes.RAST.CDS.56

4. Glutaryl CoA acceptor 2 3 oxidoreductase decarboxylating, EC 1.3.99.7
   H+ + FAD + Glutaryl-CoA mitochondria => CO2 + FADH2 + Crotonoyl-CoA  (cytosol)
   Genes: (Psychrobacter_sp._A19_bc63__testmultiplegenomes.RAST.CDS.816 or Psychrobacter_sp._A19_bc63__testmultiplegenomes.RAST.CDS.2883 or Psychrobacter_sp._A19_bc63__testmultiplegenomes.RAST.CDS.2882 or Psychrobacter_sp._A19_bc63__testmultiplegenomes.RAST.CDS.1281 or Psychrobacter_sp._A19_bc63__testmultiplegenomes.RAST.CDS.1906 or Psychrobacter_sp._A19_bc63__testmultiplegenomes.RAST.CDS.817 or Psychrobacter_sp._A19_bc63__testmultiplegenomes.RAST.CDS.1280 or Psychrobacter_sp._A19_bc63__testmultiplegenomes.RAST.CDS.1907 or Psychrobacter_sp._A19_bc63__testmultiplegenomes.RAST.CDS.56) or Psychrobacter_sp._A19_bc63__testmultiplegenomes.RAST.CDS.2124

5. Butanoyl CoA oxygen 2 oxidoreductase, EC 1.3.3.6, 1.3.8.1, 1.3.99.-
   FADH2 + Crotonoyl-CoA => H+ + FAD + Butanoyl-CoA  (cytosol)
   Genes: (Psychrobacter_sp._A19_bc63__testmultiplegenomes.RAST.CDS.817 or Psychrobacter_sp._A19_bc63__testmultiplegenomes.RAST.CDS.1906 or Psychrobacter_sp._A19_bc63__testmultiplegenomes.RAST.CDS.2882 or Psychrobacter_sp._A19_bc63__testmultiplegenomes.RAST.CDS.1281 or Psychrobacter_sp._A19_bc63__testmultiplegenomes.RAST.CDS.56 or Psychrobacter_sp._A19_bc63__testmultiplegenomes.RAST.CDS.1907 or Psychrobacter_sp._A19_bc63__testmultiplegenomes.RAST.CDS.1280 or Psychrobacter_sp._A19_bc63__testmultiplegenomes.RAST.CDS.2883 or Psychrobacter_sp._A19_bc63__testmultiplegenomes.RAST.CDS.816) or (Psychrobacter_sp._A19_bc63__testmultiplegenomes.RAST.CDS.1545 or Psychrobacter_sp._A19_bc63__testmultiplegenomes.RAST.CDS.1544)

6. S 3 Hydroxybutanoyl CoA hydro lyase, EC 4.2.1.-, 4.2.1.17, 4.2.1.55
   (S)-3-Hydroxybutanoyl-CoA => H2O + Crotonoyl-CoA  (cytosol)
   Genes: (Psychrobacter_sp._A19_bc63__testmultiplegenomes.RAST.CDS.3025 or Psychrobacter_sp._A19_bc63__testmultiplegenomes.RAST.CDS.3024 or Psychrobacter_sp._A19_bc63__testmultiplegenomes.RAST.CDS.2217 or Psychrobacter_sp._A19_bc63__testmultiplegenomes.RAST.CDS.411 or Psychrobacter_sp._A19_bc63__testmultiplegenomes.RAST.CDS.1285 or Psychrobacter_sp._A19_bc63__testmultiplegenomes.RAST.CDS.3533) or Psychrobacter_sp._A19_bc63__testmultiplegenomes.RAST.CDS.1456

7. S 3 Hydroxybutanoyl CoA 3 epimerase, EC 5.1.2.3
   (S)-3-Hydroxybutanoyl-CoA <=> 3hbcoa_R  (cytosol)
   Genes: Psychrobacter_sp._A19_bc63__testmultiplegenomes.RAST.CDS.811 or Psychrobacter_sp._A19_bc63__testmultiplegenomes.RAST.CDS.3025 or Psychrobacter_sp._A19_bc63__testmultiplegenomes.RAST.CDS.3024

8. Octanoyl CoA oxygen 2 oxidoreductase, EC 1.3.3.6, 1.3.99.-, 1.3.99.13
   H+ + FAD + Octanoyl-CoA (n-C8:0CoA) <=> FADH2 + Trans-Oct-2-enoyl-CoA  (cytosol)
   Genes: Psychrobacter_sp._A19_bc63__testmultiplegenomes.RAST.CDS.816 or Psychrobacter_sp._A19_bc63__testmultiplegenomes.RAST.CDS.2883 or Psychrobacter_sp._A19_bc63__testmultiplegenomes.RAST.CDS.1906 or Psychrobacter_sp._A19_bc63__testmultiplegenomes.RAST.CDS.817 or Psychrobacter_sp._A19_bc63__testmultiplegenomes.RAST.CDS.1281 or Psychrobacter_sp._A19_bc63__testmultiplegenomes.RAST.CDS.2882 or Psychrobacter_sp._A19_bc63__testmultiplegenomes.RAST.CDS.56 or Psychrobacter_sp._A19_bc63__testmultiplegenomes.RAST.CDS.1280 or Psychrobacter_sp._A19_bc63__testmultiplegenomes.RAST.CDS.1907

9. Lauroyl CoA acceptor 2 3 oxidoreductase, EC 1.3.3.6, 1.3.99.-, 1.3.99.13
   H+ + FAD + Dodecanoyl-CoA (n-C12:0CoA) <=> FADH2 + Trans-Dodec-2-enoyl-CoA  (cytosol)
   Genes: Psychrobacter_sp._A19_bc63__testmultiplegenomes.RAST.CDS.1907 or Psychrobacter_sp._A19_bc63__testmultiplegenomes.RAST.CDS.1280 or Psychrobacter_sp._A19_bc63__testmultiplegenomes.RAST.CDS.56 or Psychrobacter_sp._A19_bc63__testmultiplegenomes.RAST.CDS.1281 or Psychrobacter_sp._A19_bc63__testmultiplegenomes.RAST.CDS.2882 or Psychrobacter_sp._A19_bc63__testmultiplegenomes.RAST.CDS.1906 or Psychrobacter_sp._A19_bc63__testmultiplegenomes.RAST.CDS.817 or Psychrobacter_sp._A19_bc63__testmultiplegenomes.RAST.CDS.816 or Psychrobacter_sp._A19_bc63__testmultiplegenomes.RAST.CDS.2883

10. Tetradecanoyl CoA acceptor 2 3 oxidoreductase, EC 1.3.3.6, 1.3.99.-, 1.3.99.13
   H+ + FAD + Tetradecanoyl-CoA (n-C14:0CoA) <=> FADH2 + Trans-Tetradec-2-enoyl-CoA  (cytosol)
   Genes: Psychrobacter_sp._A19_bc63__testmultiplegenomes.RAST.CDS.816 or Psychrobacter_sp._A19_bc63__testmultiplegenomes.RAST.CDS.2883 or Psychrobacter_sp._A19_bc63__testmultiplegenomes.RAST.CDS.1280 or Psychrobacter_sp._A19_bc63__testmultiplegenomes.RAST.CDS.1907 or Psychrobacter_sp._A19_bc63__testmultiplegenomes.RAST.CDS.56 or Psychrobacter_sp._A19_bc63__testmultiplegenomes.RAST.CDS.1281 or Psychrobacter_sp._A19_bc63__testmultiplegenomes.RAST.CDS.2882 or Psychrobacter_sp._A19_bc63__testmultiplegenomes.RAST.CDS.1906 or Psychrobacter_sp._A19_bc63__testmultiplegenomes.RAST.CDS.817

11. Hexanoyl CoA acceptor 2 3 oxidoreductase, EC 1.3.3.6, 1.3.8.1, 1.3.99.-
   H+ + FAD + Hexanoyl-CoA (n-C6:0CoA) <=> FADH2 + Trans-Hex-2-enoyl-CoA  (cytosol)
   Genes: (Psychrobacter_sp._A19_bc63__testmultiplegenomes.RAST.CDS.816 or Psychrobacter_sp._A19_bc63__testmultiplegenomes.RAST.CDS.2883 or Psychrobacter_sp._A19_bc63__testmultiplegenomes.RAST.CDS.1906 or Psychrobacter_sp._A19_bc63__testmultiplegenomes.RAST.CDS.817 or Psychrobacter_sp._A19_bc63__testmultiplegenomes.RAST.CDS.1281 or Psychrobacter_sp._A19_bc63__testmultiplegenomes.RAST.CDS.2882 or Psychrobacter_sp._A19_bc63__testmultiplegenomes.RAST.CDS.56 or Psychrobacter_sp._A19_bc63__testmultiplegenomes.RAST.CDS.1280 or Psychrobacter_sp._A19_bc63__testmultiplegenomes.RAST.CDS.1907) or (Psychrobacter_sp._A19_bc63__testmultiplegenomes.RAST.CDS.1544 or Psychrobacter_sp._A19_bc63__testmultiplegenomes.RAST.CDS.1545)

12. Decanoyl CoA acceptor 2 3 oxidoreductase, EC 1.3.3.6, 1.3.99.-, 1.3.99.13
   H+ + FAD + Decanoyl-CoA (n-C10:0CoA) <=> FADH2 + Trans-Dec-2-enoyl-CoA  (cytosol)
   Genes: Psychrobacter_sp._A19_bc63__testmultiplegenomes.RAST.CDS.1281 or Psychrobacter_sp._A19_bc63__testmultiplegenomes.RAST.CDS.2882 or Psychrobacter_sp._A19_bc63__testmultiplegenomes.RAST.CDS.1906 or Psychrobacter_sp._A19_bc63__testmultiplegenomes.RAST.CDS.817 or Psychrobacter_sp._A19_bc63__testmultiplegenomes.RAST.CDS.1907 or Psychrobacter_sp._A19_bc63__testmultiplegenomes.RAST.CDS.1280 or Psychrobacter_sp._A19_bc63__testmultiplegenomes.RAST.CDS.56 or Psychrobacter_sp._A19_bc63__testmultiplegenomes.RAST.CDS.816 or Psychrobacter_sp._A19_bc63__testmultiplegenomes.RAST.CDS.2883

Genes: Psychrobacter_sp._A19_bc63__testmultiplegenomes.RAST.CDS.809, Psychrobacter_sp._A19_bc63__testmultiplegenomes.RAST.CDS.262, Psychrobacter_sp._A19_bc63__testmultiplegenomes.RAST.CDS.810, Psychrobacter_sp._A19_bc63__testmultiplegenomes.RAST.CDS.1286, Psychrobacter_sp._A19_bc63__testmultiplegenomes.RAST.CDS.3022, Psychrobacter_sp._A19_bc63__testmultiplegenomes.RAST.CDS.1187, Psychrobacter_sp._A19_bc63__testmultiplegenomes.RAST.CDS.3021, Psychrobacter_sp._A19_bc63__testmultiplegenomes.RAST.CDS.817, Psychrobacter_sp._A19_bc63__testmultiplegenomes.RAST.CDS.1906, Psychrobacter_sp._A19_bc63__testmultiplegenomes.RAST.CDS.2882, Psychrobacter_sp._A19_bc63__testmultiplegenomes.RAST.CDS.1281, Psychrobacter_sp._A19_bc63__testmultiplegenomes.RAST.CDS.56, Psychrobacter_sp._A19_bc63__testmultiplegenomes.RAST.CDS.1907, Psychrobacter_sp._A19_bc63__testmultiplegenomes.RAST.CDS.1280, Psychrobacter_sp._A19_bc63__testmultiplegenomes.RAST.CDS.2883, Psychrobacter_sp._A19_bc63__testmultiplegenomes.RAST.CDS.816, Psychrobacter_sp._A19_bc63__testmultiplegenomes.RAST.CDS.1545, Psychrobacter_sp._A19_bc63__testmultiplegenomes.RAST.CDS.1544, Psychrobacter_sp._A19_bc63__testmultiplegenomes.RAST.CDS.1285, Psychrobacter_sp._A19_bc63__testmultiplegenomes.RAST.CDS.811, Psychrobacter_sp._A19_bc63__testmultiplegenomes.RAST.CDS.3025, Psychrobacter_sp._A19_bc63__testmultiplegenomes.RAST.CDS.3024, Psychrobacter_sp._A19_bc63__testmultiplegenomes.RAST.CDS.3533, Psychrobacter_sp._A19_bc63__testmultiplegenomes.RAST.CDS.411, Psychrobacter_sp._A19_bc63__testmultiplegenomes.RAST.CDS.2217, Psychrobacter_sp._A19_bc63__testmultiplegenomes.RAST.CDS.2124, Psychrobacter_sp._A19_bc63__testmultiplegenomes.RAST.CDS.1456